Pathway: Xylene degradation - Streptococcus pyogenes MGAS15252 (serotype M59)
KEGG pathway stg00622
Organism: Streptococcus pyogenes MGAS15252 (serotype M59) (Prokaryotes > Bacteria > Bacilli > Streptococcus)
The steps and any description are KEGG's general ones. This genome's genes are matched to them by orthology.
Class: Metabolism > Xenobiotics biodegradation and metabolism

Reactions
- 4-Methylcatechol => 2-Hydroxy-5-methyl-cis,cis-muconic semialdehyde. 4-Methylcatechol + Oxygen <=> 2-Hydroxy-5-methyl-cis,cis-muconic semialdehyde (R05295, EC 1.13.11.2). Catalysed by catechol 2,3-dioxygenase: MGAS15252_1632.
- 2-Hydroxy-5-methyl-cis,cis-muconate <=> 2-Oxo-5-methyl-cis-muconate (R05389, EC 5.3.2.6). Catalysed by 4-oxalocrotonate tautomerase: MGAS15252_0861.
- 2,3-Dihydroxytoluene => 2-Hydroxy-6-keto-2,4-heptadienoate. 2,3-Dihydroxytoluene + Oxygen <=> 2-Hydroxy-6-keto-2,4-heptadienoate (R04089, EC 1.13.11.2). Catalysed by catechol 2,3-dioxygenase: MGAS15252_1632.
